Gut microbiome atlas model msp_0329: Nicotinate and nicotinamide metabolism
Organism: Clostridium butyricum (metagenomic species pangenome msp_0329)
20 reactions.
The model file names no subsystems; reactions are grouped by the subsystem or pathway that their identifiers have in BiGG, VMH, KEGG or MetaCyc, so a group may be only a fragment of its pathway.

- H2O + NAD -> AMP + Nicotinamide ribonucleotide in the cytosol. NAD+ phosphohydrolase (EC 3.6.1.22, 3.6.1.9), no gene assigned.
- ATP + Nicotinamide ribonucleotide <-> NAD + PPi in the cytosol. ATP:nicotinamide-nucleotide adenylyltransferase (EC 2.7.7.1, 2.7.7.18), no gene assigned.
- H2O + Nicotinamide ribonucleotide -> NH3 + Nicotinate ribonucleotide in the cytosol. Nicotinamide-D-ribonucleotide amidohydrolase (EC 3.5.1.42), no gene assigned.
- PPi + Nicotinate ribonucleotide <-> H+ + PRPP + Niacin in the cytosol. Nicotinate D-ribonucleotide:pyrophosphate phosphoribosyltransferase (EC 2.4.2.11), no gene assigned.
- CO2 + PPi + Nicotinate ribonucleotide <-> 2 H+ + PRPP + Quinolinate in the cytosol. Nicotinate-nucleotide:pyrophosphate phosphoribosyltransferase (EC 2.4.2.19), no gene assigned.
- Phosphate + Nicotinate D-ribonucleoside <-> Niacin + Ribose 1-phosphate in the cytosol. Nicotinate D-ribonucleoside:orthophosphate ribosyltransferase (EC 2.4.2.1), no gene assigned.
- Phosphate + N-Ribosylnicotinamide <-> Nicotinamide + Ribose 1-phosphate in the cytosol. N-Ribosylnicotinamide:orthophosphate ribosyltransferase (EC 2.4.2.1), no gene assigned.
- H2O + Nicotinamide -> NH3 + Niacin in the cytosol. Nicotinamide amidohydrolase (EC 3.5.1.19), no gene assigned.
- ATP + Nicotinate ribonucleotide <-> PPi + Deamido-NAD in the cytosol. ATP:nicotinamide-nucleotide adenylyltransferase (EC 2.7.7.1, 2.7.7.18), no gene assigned.
- H2O + ATP + L-Glutamine + Deamido-NAD -> NAD + PPi + AMP + L-Glutamate in the cytosol. Deamido-NAD+:L-glutamine amido-ligase (AMP-forming) (EC 6.3.5.1), no gene assigned.
- H2O + Deamido-NAD -> AMP + Nicotinate ribonucleotide in the cytosol. Deamino-NAD+ nucleotidohydrolase (EC 3.6.1.9, 3.6.1.22), no gene assigned.
- H2O + Nicotinate ribonucleotide -> Phosphate + H+ + Nicotinate D-ribonucleoside in the cytosol. Nicotinate D-ribonucleotide phosphohydrolase (EC 3.1.3.5), no gene assigned.
- H2O + Nicotinamide ribonucleotide -> Phosphate + H+ + N-Ribosylnicotinamide in the cytosol. Nicotinamide ribonucleotide phosphohydrolase (EC 3.1.3.5), no gene assigned.
- ATP + NAD -> NADP + ADP in the cytosol. ATP:NAD+ 2'-phosphotransferase (EC 2.7.1.23), no gene assigned.
- O2 + L-Aspartate -> H2O2 + H+ + Iminoaspartate in the cytosol. L-aspartate oxidase (EC 1.4.3.16), no gene assigned.
- Glycerone-phosphate + Iminoaspartate -> 2 H2O + Phosphate + H+ + Quinolinate in the cytosol. quinolinate synthase (EC 2.5.1.72), no gene assigned.
- 2,3-Dimethylmalate -> Pyruvate + Propionate in the cytosol. 2,3-Dimethylmalate pyruvate-lyase (EC 4.1.3.32), no gene assigned.
- NADPH + H+ + 6-Hydroxynicotinate -> H2O + NADP + Niacin in the cytosol. nicotinate:NADP+ 6-oxidoreductase (hydroxylating) (EC 1.17.1.5), no gene assigned.
- 2,3-Dimethylmalate <-> H2O + Dimethylmaleic acid in the cytosol. 2,3-Dimethylmalate hydro-lyase (EC 4.2.1.85), no gene assigned.
- H2O + Maleamate -> NH3 + Maleate in the cytosol. Pyrazinamidase (EC 3.5.1.-), no gene assigned.